One subsystem of iNcer (maureencarey/paradigm), a genome-scale metabolic model of an organism or community that the file does not name: 3 reactions.
The model file names no subsystems; reactions are grouped by the subsystem or pathway that their identifiers have in BiGG, VMH, KEGG or MetaCyc, so a group may be only a fragment of its pathway.

reaction | equation | compartment | EC | gene rule | PMID
L-Lactaldehyde:NADP+ 1-oxidoreductase | H+ + Methylglyoxal + NADPH -> L-Lactaldehyde + NADP+ | cytoplasm | 1.2.1.49, 1.1.1.283 | - | -
Hydroxyacylglutathione hydrolase | H2O + (R)-S-Lactoylglutathione -> Reduced glutathione + H+ + D-Lactate | cytoplasm | 3.1.2.6 | - | -
Aldose reductase (methylglyoxal) | H+ + Methylglyoxal + NADPH -> Acetol cytosol + NADP+ | cytoplasm | 1.1.1.- | - | -

Subsystem: Methylglyoxal Metabolism